Salvage Pathway in Homo sapiens
Subsystem of Homo sapiens (SystemsBioinformatics/ecmtool), a genome-scale metabolic model of Homo sapiens. It holds 3 reactions and 2 genes.

reaction | equation | compartment | EC | gene rule | PMID
Adenine phosphoribosyltransferase | Adenine + 5-Phospho-alpha-D-ribose 1-diphosphate -> AMP C10H12N5O7P + Diphosphate | cytosol | 2.4.2.7, 2.4.2.8 | APRT | -
Guanine phosphoribosyltransferase | Guanine + 5-Phospho-alpha-D-ribose 1-diphosphate -> GMP C10H12N5O8P + Diphosphate | cytosol | 2.4.2.22, 2.4.2.7, 2.4.2.8 | HPRT1 | -
Hypoxanthine phosphoribosyltransferase (Hypoxanthine) | Hypoxanthine + 5-Phospho-alpha-D-ribose 1-diphosphate -> IMP C10H11N4O8P + Diphosphate | cytosol | 2.4.2.8 | HPRT1 | -

Genes: APRT, HPRT1